431947.7 (emmamglass/PATHGENN): One carbon pool by folate
Organism: Porphyromonas gingivalis ATCC 33277
15 reactions and 11 genes.
The model file names no subsystems; reactions are grouped by the subsystem or pathway that their identifiers have in BiGG, VMH, KEGG or MetaCyc, so a group may be only a fragment of its pathway.
The model names genes by KEGG entries, such as pgi:PG_1559. These are probably homologs, not this organism's own genes.

reaction | equation | compartment | EC | gene rule | PMID
rxn24149_c: RXN-6321 | 5-Formyltetrahydrofolate + H+ => 5-10-Methenyltetrahydrofolate + H2O | cytosol | 2.1.2.10 | pgi:PG_1559 | -
rxn01654_c: 5-Formiminotetrahydrofolate ammonia-lyase (cyclizing) | 2 H+ + 5-Formiminotetrahydrofolate <=> NH3 + 5-10-Methenyltetrahydrofolate | cytosol | 4.3.1.4 | mgk:FSB76_22990 | -
rxn35246_c: Methenyltetrahydrofolate Cyclohydrolase | H+ + 10-Formyltetrahydrofolate <=> H2O + 5-10-Methenyltetrahydrofolate | cytosol | 3.5.4.9 | pgn:PGN_1206 | -
rxn32777_c: Methylenetetrahydrofolate Dehydrogenase (Nadp+) | NADPH + 5-10-Methenyltetrahydrofolate <=> NADP + 5-10-Methylenetetrahydrofolate | cytosol | 1.5.1.5 | pgn:PGN_1206 | -
rxn35343_c: N2-Formyl-N1-(5-phospho-D-ribosyl)glycinamide formyltransferase | 2 H+ + Tetrahydrofolate + N-Formyl-GAR <=> GAR + H2O + 5-10-Methenyltetrahydrofolate | cytosol | 2.1.2.2 | pgn:PGN_1706 | -
rxn02283_c: 5-Formyltetrahydrofolate:L-glutamate N-formiminotransferase | L-Glutamate + 5-Formyltetrahydrofolate => N-Formyl-L-glutamate + H+ + Tetrahydrofolate | cytosol | 2.1.2.5 | pgn:PGN_1633 or mgk:FSB76_22990 | -
rxn31923_c: Formate--Tetrahydrofolate Ligase | Formate + ATP + Tetrahydrofolate <=> 10-Formyltetrahydrofolate + ADP + Phosphate | cytosol | 6.3.4.3 | pgi:PG_1321 or asac:ATHSA_0965 | -
rxn30128_c: 10-Formyltetrahydrofolate:L-methionyl-tRNA N-formyltransferase | L-Methionyl-tRNA + 10-Formyltetrahydrofolate <=> N-Formylmethionyl-tRNA + H+ + Tetrahydrofolate | cytosol | 2.1.2.9 | pgn:PGN_1969 or thep:DYI95_004580 | -
rxn12649_c: 5,6,7,8-Tetrahydrofolate:Nadp+ Oxidoreductase | Folate + 2 NADPH + 2 H+ <=> 2 NADP + Tetrahydrofolate | cytosol | 1.5.1.3 | pgn:PGN_2061 | -
rxn30104_c: 5,6,7,8-tetrahydrofolate:NADP+ oxidoreductase | NADP + Tetrahydrofolate <=> NADPH + H+ + Dihydrofolate | cytosol | 1.5.1.3 | pgn:PGN_2061 | -
rxn01601_c: Dihydrofolate:NAD+ oxidoreductase | Dihydrofolate + NAD <=> NADH + H+ + Folate | cytosol | 1.5.1.3 | pgn:PGN_2061 | -
rxn14120_c: 5,6,7,8-Tetrahydrofolate:NAD+ oxidoreductase | 2 NAD + Tetrahydrofolate <=> 2 NADH + 2 H+ + Folate | cytosol | 1.5.1.3 | pgn:PGN_2061 | -
rxn01602_c: Dihydrofolate:NADP+ oxidoreductase | NADP + Dihydrofolate <=> NADPH + H+ + Folate | cytosol | 1.5.1.3 | pgn:PGN_2061 | -
rxn32434_c: 5,6,7,8-Tetrahydrofolate:NAD+ oxidoreductase | NADH + H+ + Dihydrofolate <=> NAD + Tetrahydrofolate | cytosol | 1.5.1.3 | pgn:PGN_2061 | -
rxn32228_c: 5-Formyltetrahydrofolate Cyclo-Ligase | ATP + 5-Formyltetrahydrofolate => ADP + Phosphate + 5-10-Methenyltetrahydrofolate | cytosol | 6.3.3.2 | pgt:PGTDC60_0119 | -

Genes: pgi:PG_1559, pgi:PG_1321, asac:ATHSA_0965, pgn:PGN_1633, mgk:FSB76_22990, pgn:PGN_1206, pgn:PGN_1969, thep:DYI95_004580, pgn:PGN_2061, pgt:PGTDC60_0119, pgn:PGN_1706